One subsystem of AGORA2 Escherichia coli EC4439, a genome-scale metabolic model of Escherichia coli EC4439, version 2.01: 6 reactions and 8 genes.

1. Carnityl-CoA dehydratse, EC 4.2.1.149
   L-Carnitinyl-CoA <-> crotonobetainyl-CoA + H2O  (cytosol)
   Genes: WP_001303785.1 or ECEC4439_RS25245

2. 2,3-dihydroxybenzoate adenylate synthase, EC 2.7.7.58
   2,3-Dihydroxybenzoate + ATP + H+ -> (2,3-Dihydroxybenzoyl)adenylate + Diphosphate  (cytosol)
   Genes: ECEC4439_RS22365

3. Protein arginine iminohydrolase
   L-Arginyl-Protein + H2O + H+ <-> Ammonium + Protein L-citrulline  (cytosol)
   Genes: ECEC4439_RS22710

4. NADPH protein-disulfide oxidoreductase
   NADP+ + Protein dithiol <-> H+ + NADPH + Protein disulfide  (cytosol)
   Genes: ECEC4439_RS01970

5. triphosphoribosyl-dephospho-CoA synthase
   ATP + Dephospho-CoA + H+ <-> Adenine + 2-(5-triphosphoribosyl)-3-dephospho-CoA  (cytosol)
   Genes: WP_001295473.1 or ECEC4439_RS10220

6. Peptide-methionine thioredoxin-disulfide S-oxidoreductase
   H2O + Peptide-L-methionine + Oxidized thioredoxin <-> Peptide-L-methionine (R)-S-oxide + Reduced thioredoxin  (cytosol)
   Genes: ECEC4439_RS14635

Subsystem: Others